iMK1208_HW_corrected (Streptomyces_coelicolor-GEM): Cofactor and Prosthetic Group Biosynthesis (part 2 of 2)
Organism: Streptomyces coelicolor A3(2)
213 reactions and 169 genes.

- 4 H+ + Uroporphyrinogen III -> 4 CO2 + Coproporphyrinogen III in the cytoplasm. uroporphyrinogen decarboxylase (uroporphyrinogen III) (EC 4.1.1.37), encoded by SCO6031.
- 2 S-Adenosyl-L-methionine + Coproporphyrinogen III -> 2 CO2 + 2 5'-Deoxyadenosine + 2 L-Methionine + Protoporphyrinogen IX in the cytoplasm. Oxygen Independent coproporphyrinogen-III oxidase (EC 1.3.98.3, 1.3.99.22), encoded by SCO2559.
- 1.5 O2 + Protoporphyrinogen IX -> 3 H2O + Protoporphyrin in the cytoplasm. protoporphyrinogen oxidase (aerobic) (EC 1.3.3.4), encoded by SCO6041.
- 2 H+ + 5-amino-1-(5-phospho-D-ribosyl)imidazole -> Phosphate + 4-Amino-5-hydroxymethyl-2-methylpyrimidine + Glycolaldehyde in the cytoplasm. 4-amino-5-hydroxymethyl-2-methylpyrimidine synthetase, encoded by SCO3928.
- ATP + 4-Amino-5-hydroxymethyl-2-methylpyrimidine -> H+ + ADP + 4-Amino-2-methyl-5-phosphomethylpyrimidine in the cytoplasm. hydroxymethylpyrimidine kinase (ATP) (EC 2.7.1.49), encoded by SCO5563.
- ATP + 4-Amino-2-methyl-5-phosphomethylpyrimidine -> ADP + 2-Methyl-4-amino-5-hydroxymethylpyrimidine diphosphate in the cytoplasm. phosphomethylpyrimidine kinase (EC 2.7.4.7), encoded by SCO5563.
- 4-Amino-5-hydroxymethyl-2-methylpyrimidine + CTP -> H+ + 4-Amino-2-methyl-5-phosphomethylpyrimidine + CDP in the cytoplasm. hydroxymethylpyrimidine kinase (CTP) (EC 2.7.1.49), encoded by SCO5563.
- UTP + 4-Amino-5-hydroxymethyl-2-methylpyrimidine -> H+ + UDP + 4-Amino-2-methyl-5-phosphomethylpyrimidine in the cytoplasm. hydroxymethylpyrimidine kinase (UTP) (EC 2.7.1.49), encoded by SCO5563.
- GTP + 4-Amino-5-hydroxymethyl-2-methylpyrimidine -> H+ + GDP + 4-Amino-2-methyl-5-phosphomethylpyrimidine in the cytoplasm. hydroxymethylpyrimidine kinase (GTP) (EC 2.7.1.49), encoded by SCO5563.
- Dihydroneopterin <-> Glycolaldehyde + 6-hydroxymethyl dihydropterin in the cytoplasm. dihydroneopterin aldolase reversible (EC 4.1.2.25), encoded by SCO3400.
- ATP + 6-hydroxymethyl dihydropterin -> H+ + AMP + 6-hydroxymethyl-dihydropterin pyrophosphate in the cytoplasm. 6-hydroxymethyl-dihydropterin pyrophosphokinase (EC 2.7.6.3), encoded by SCO3401.
- H+ + L-Aspartate -> CO2 + beta-Alanine in the cytoplasm. aspartate 1-decarboxylase (EC 4.1.1.11), encoded by SCO0978 and SCO3416.
- beta-Alanine + ATP + (R)-Pantoate -> H+ + AMP + Diphosphate + (R)-Pantothenate in the cytoplasm. pantothenate synthase (EC 6.3.2.1), encoded by SCO3383.
- ATP + (R)-Pantothenate -> H+ + ADP + D-4'-Phosphopantothenate in the cytoplasm. pantothenate kinase (EC 2.7.1.33), encoded by SCO3380 or SCO4738.
- L-Cysteine + CTP + D-4'-Phosphopantothenate -> H+ + Diphosphate + CMP + N-((R)-4-Phosphopantothenoyl)-L-cysteine in the cytoplasm. phosphopantothenate-cysteine ligase (EC 6.3.2.5), encoded by SCO1477.
- H+ + N-((R)-4-Phosphopantothenoyl)-L-cysteine -> CO2 + Pantetheine 4'-phosphate in the cytoplasm. phosphopantothenoylcysteine decarboxylase (EC 4.1.1.36), encoded by SCO1477.
- L-Aspartate + Fumarate -> H+ + Succinate + Iminoaspartate in the cytoplasm. L-aspartate oxidase (EC 1.5.99), encoded by SCO3382.
- Dihydroxyacetone phosphate + Iminoaspartate -> 2 H2O + Phosphate + Quinolinate in the cytoplasm. quinolinate synthase (EC 2.5.1.72), encoded by SCO2162.
- 2 H+ + 5-Phospho-alpha-D-ribose 1-diphosphate + Quinolinate -> CO2 + Diphosphate + Nicotinate D-ribonucleotide in the cytoplasm. nicotinate-nucleotide diphosphorylase (carboxylating) (EC 2.4.2.19), encoded by SCO3381.
- 5,6-Dimethylbenzimidazole + Nicotinate D-ribonucleotide -> H+ + Nicotinate + N1-(5-Phospho-alpha-D-ribosyl)-5,6-dimethylbenzimidazole in the cytoplasm. Nicotinate-nucleotide dimethylbenzimidazole phosphoribosyltransferase (EC 2.4.2.21), encoded by SCO1554 or SCO2175.
- H2O + N1-(5-Phospho-alpha-D-ribosyl)-5,6-dimethylbenzimidazole -> Phosphate + N1-(alpha-D-ribosyl)-5,6-dimethylbenzimidazole in the cytoplasm. alpha-ribazole 5-phosphate phosphatase (EC 3.1.3.73), no gene assigned.
- H2O + ATP + Nicotinate + 5-Phospho-alpha-D-ribose 1-diphosphate -> Diphosphate + ADP + Phosphate + Nicotinate D-ribonucleotide in the cytoplasm. nicotinic acid mononucleotide pyrophosphorylase (EC 2.4.2.11), encoded by SCO0171 or SCO2917.
- O2 + L-Aspartate -> H+ + Hydrogen peroxide + Iminoaspartate in the cytoplasm. L-aspartate oxidase (EC 1.4.3.16), encoded by SCO3382.
- H+ + Phosphoenolpyruvate + chorismate + Inosine -> H2O + CO2 + Pyruvate + Phosphate + futalosine in the cytoplasm. chorismate futalosine-lyase, encoded by SCO4506.
- H2O + futalosine -> de-Hypoxanthine futalosine + Hypoxanthine in the cytoplasm. futalosine hydrolase (EC 3.2.2.26), encoded by SCO4327.
- NAD+ + de-Hypoxanthine futalosine -> H+ + NADH + Cyclic de-hypoxanthine futalosine in the cytoplasm. de-hypoxanthine futalosine synthase, encoded by SCO4550.
- Cyclic de-hypoxanthine futalosine -> D-Glyceraldehyde + 1,4-Dihydroxy-6-naphthoate in the cytoplasm. 1,4-dihydroxy-6-naphthoate synthase, encoded by SCO4326.
- 1,4-Dihydroxy-6-naphthoate -> 1,4-Dihydroxy-2-naphthoate in the cytoplasm. 1,4-dihydroxynaphthoate isomerization (hypothetical reaction), no gene assigned.
- cobalt-precorrin 8 <-> Cobyrinic acid in the cytoplasm. cobalt-precorrin-8X methylmutase (EC 5.4.1.2), encoded by SCO3282.
- H2O + 2 ATP + 2 L-Glutamine + Cobyrinic acid -> H+ + 2 L-Glutamate + Diphosphate + 2 ADP + Cob(II)yrinate a,c diamide in the cytoplasm. Cob(II)yrinate a,c-diamide synthase (glutamine-hydrolysing) (EC 6.3.5.11), encoded by SCO1852.
- H2O + GTP -> Diphosphate + cyclic pyranopterin monophosphate in the cytoplasm. cyclic pyranopterin monophosphate synthase (EC 4.1.99.18), encoded by SCO1821 and SCO3180.
- D-Ribulose 5-phosphate -> H+ + Formate + 3,4-dihydroxy-2-butanone 4-phosphate in the cytoplasm. 3,4-Dihydroxy-2-butanone-4-phosphate synthase (EC 4.1.99.12), encoded by SCO1441.
- 3,4-dihydroxy-2-butanone 4-phosphate + 4-(1-D-Ribitylamino)-5-aminouracil -> 2 H2O + Phosphate + 6,7-Dimethyl-8-(1-D-ribityl)lumazine in the cytoplasm. riboflavin synthase (EC 2.5.1.9), encoded by SCO1440.
- 2 6,7-Dimethyl-8-(1-D-ribityl)lumazine -> Riboflavin + 4-(1-D-Ribitylamino)-5-aminouracil in the cytoplasm. riboflavin synthase (EC 2.5.1.9), encoded by SCO1443.
- NADPH + H+ + Riboflavin -> NADP+ + Reduced riboflavin in the cytoplasm. flavin reductase (EC 1.5.1.30), encoded by SCO6102.
- ATP + Riboflavin -> H+ + ADP + FMN in the cytoplasm. riboflavin kinase (EC 2.7.1.26), encoded by SCO5711.
- H+ + ATP + FMN -> Diphosphate + FAD in the cytoplasm. FMN adenylyltransferase (EC 2.7.7.2), encoded by SCO5711.
- H+ + NADH + FMN -> NAD+ + Reduced FMN in the cytoplasm. FMN reductase (EC 1.5.1.-, 1.5.1.36, 1.5.1.39), encoded by SCO3295.
- O2 + Reduced FMN -> 5,6-Dimethylbenzimidazole + Dialuric acid + D-Erythrose 4-phosphate in the cytoplasm. 5,6-dimethylbenzimidazole synthase (EC 1.14.99.40), no gene assigned.
- H2O + NAD+ + D-Erythrose 4-phosphate <-> 2 H+ + NADH + 4-Phospho-D-erythronate in the cytoplasm. Erythrose 4-phosphate dehydrogenase (EC 1.2.1.72), encoded by SCO1947 or SCO7040 or SCO7511.
- NADPH + H+ + FMN -> NADP+ + Reduced FMN in the cytoplasm. FMN reductase (EC 1.5.1.-, 1.5.1.38, 1.5.1.39), encoded by SCO3295 or SCO6102.
- H2O + Deamino-NAD+ -> 2 H+ + AMP + Nicotinate D-ribonucleotide in the cytoplasm. Deaminido NAD diphosphatase (EC 3.6.1.22), encoded by SCO5186.
- ATP + 1-deoxy-D-xylulose -> H+ + ADP + 1-deoxy-D-xylulose 5-phosphate in the cytoplasm. 1-Deoxy-D-xylulose kinase (EC 2.7.1), encoded by SCO1170 or SCO2462.
- NADPH + H+ + FAD -> NADP+ + FADH2 in the cytoplasm. FAD reductase (EC 1.5.1.30, 1.5.1.45), encoded by SCO6102.
- ATP + GDP -> H+ + AMP + Guanosine 3',5'-bis(diphosphate) in the cytoplasm. GDP diphosphokinase (EC 2.7.6.5), encoded by SCO1513 or SCO5794.
- H2O + Guanosine 3',5'-bis(diphosphate) -> Diphosphate + GDP in the cytoplasm. guanosine-3',5'-bis(diphosphate) 3'-diphosphatase (EC 3.1.7.2), encoded by SCO1513 or SCO5794.
- H2O + Reduced glutathione -> L-Glutamate + Cys-Gly in the cytoplasm. glutathione hydralase, encoded by SCO5945 or SCO6407 or SCO6444.
- H2O + GTP -> H+ + Formate + 2-Amino-4-hydroxy-6-(erythro-1,2,3-trihydroxypropyl)dihydropteridine triphosphate in the cytoplasm. GTP cyclohydrolase I (EC 3.5.4.16), encoded by SCO3403.
- 3 H2O + 2-Amino-4-hydroxy-6-(erythro-1,2,3-trihydroxypropyl)dihydropteridine triphosphate -> 2 H+ + 3 Phosphate + Dihydroneopterin in the cytoplasm. alkaline phosphatase (Dihydroneopterin) (EC 3.1.3.1), encoded by SCO0828 or SCO1290 or SCO2068 or SCO2286.
- Dihydroneopterin <-> Dihydromonapterin in the cytoplasm. Dihydroneopterin epimerase, encoded by SCO3400.
- 3 H2O + GTP -> 2 H+ + Diphosphate + Formate + 2,5-Diamino-6-(ribosylamino)-4-(3H)-pyrimidinone 5'-phosphate in the cytoplasm. GTP cyclohydrolase II (25drapp) (EC 3.5.4.25), encoded by SCO1441 or SCO2687.
- H+ + H2O + 2,5-Diamino-6-(ribosylamino)-4-(3H)-pyrimidinone 5'-phosphate -> Ammonium + 5-Amino-6-(5'-phosphoribosylamino)uracil in the cytoplasm. diaminohydroxyphosphoribosylaminopryrimidine deaminase (25drapp) (EC 3.5.4.26), encoded by SCO2688.
- NADPH + H+ + 5-Amino-6-(5'-phosphoribosylamino)uracil -> NADP+ + 5-Amino-6-(5'-phosphoribitylamino)uracil in the cytoplasm. 5-amino-6-(5-phosphoribosylamino)uracil reductase (EC 1.1.1.193), encoded by SCO2688 or SCO6058 or SCO4106.
- H2O + 5-Amino-6-(5'-phosphoribitylamino)uracil -> Phosphate + 4-(1-D-Ribitylamino)-5-aminouracil in the cytoplasm. pyrimidine phosphatase (EC 3.1.3.-, 3.1.3.104), no gene assigned.
- 2 H2O + GTP -> H+ + Diphosphate + 2-Amino-5-formylamino-6-(5-phospho-D-ribosylamino)pyrimidin-4(3H)-one in the cytoplasm. GTP cyclohydrolase III (2a5farapp), encoded by SCO6655.
- ATP + GTP -> H+ + AMP + Guanosine 3'-diphosphate 5'-triphosphate in the cytoplasm. GTP diphosphokinase (EC 2.7.6.5), encoded by SCO1513 or SCO5794.
- H2O + Guanosine 3'-diphosphate 5'-triphosphate -> Diphosphate + GTP in the cytoplasm. guanosine 3'-diphosphate 5'-triphosphate 3'-diphosphatase (EC 3.1.7.2), encoded by SCO1513 or SCO5794.
- H2O + Guanosine 3'-diphosphate 5'-triphosphate -> H+ + Phosphate + Guanosine 3',5'-bis(diphosphate) in the cytoplasm. guanosine-5'-triphosphate,3'-diphosphate diphosphatase (EC 3.6.1.40), encoded by SCO3093 or SCO3348.
- H2O + UDP-N-acetyl-D-glucosamine + 1L-myo-Inositol 1-phosphate -> H+ + Phosphate + UDP + 1D-myo-inositol 2-Acetamido-2-deoxy-D-glucopyranoside in the cytoplasm. 1L-myo-inositol 2-Acetamido-2-deoxy-D-glucopyranoside synthesis (UDP-GlcNAc), encoded by SCO4204.
- H2O + 1D-myo-inositol 2-Acetamido-2-deoxy-D-glucopyranoside -> Acetate + 1D-myo-inositol 2-deoxy-D-glucopyranoside in the cytoplasm. 1L-myo-inositol 2-Acetamido-2-deoxy-D-glucopyranoside deacetylase, encoded by SCO5126 or SCO4967.
- ATP + L-Cysteine + 1D-myo-inositol 2-deoxy-D-glucopyranoside -> 2 H+ + AMP + Diphosphate + cys-1D-myo-inositol 2-deoxy-D-glucopyranoside in the cytoplasm. cys-1L-myo-inositol 2-deoxy-D-glucopyranoside synthase, encoded by SCO1663.
- Acetyl-CoA + cys-1D-myo-inositol 2-deoxy-D-glucopyranoside -> CoA + mycothiol (reduced) in the cytoplasm. mycothiol synthase, encoded by SCO4151.
- NADP+ + 2 mycothiol (reduced) <-> NADPH + H+ + mycothiol (oxidized - dimer) in the cytoplasm. mycothiol reductase (nadp dependent), no gene assigned.
- ATP + Lipoate -> Diphosphate + lipoyl-AMP in the cytoplasm. Lipoate-ATP adenylate transferase (EC 2.7.7.63, 6.3.1.20), encoded by SCO6423.
- lipoyl-AMP -> H+ + AMP + lipoate (protein bound) in the cytoplasm. Lipoyl-adenylate protein ligase, encoded by SCO6423.
- H+ + Octanoyl-ACP (n-C8:0ACP) -> acyl carrier protein + octanoate (protein bound) in the cytoplasm. Lipoyl(octanoyl) transferase, encoded by SCO2193.
- S-Adenosyl-L-methionine + Malonyl-[acyl-carrier protein] -> S-Adenosyl-L-homocysteine + Malonyl-[acyl-carrier protein] methyl ester in the cytoplasm. Malonyl-[ACP] methyltransferase, no gene assigned.
- H+ + Malonyl-[acyl-carrier protein] + Malonyl-[acyl-carrier protein] methyl ester -> CO2 + acyl carrier protein + 3-Oxo-glutaryl-[acyl-carrier protein] methyl ester in the cytoplasm. 3-Oxo-glutaryl-[ACP] methyl ester synthase, encoded by SCO0548 or (SCO2390 or SCO1266).
- NADPH + H+ + 3-Oxo-glutaryl-[acyl-carrier protein] methyl ester -> NADP+ + 3-Hydroxyglutaryl-[acyl-carrier protein] methyl ester in the cytoplasm. 3-Oxo-glutaryl-[ACP] methyl ester reductase (EC 1.1.1.100), encoded by SCO0330 or SCO1345 or SCO1346 or SCO1815 or SCO1831 or SCO4501 or SCO4681.
- 3-Hydroxyglutaryl-[acyl-carrier protein] methyl ester -> H2O + Enoylglutaryl-[acyl-carrier protein] methyl ester in the cytoplasm. 3-Oxo-glutaryl-[ACP] methyl ester dehydratase (EC 4.2.1.59), no gene assigned.
- NADPH + H+ + Enoylglutaryl-[acyl-carrier protein] methyl ester -> NADP+ + Glutaryl-[acyl-carrier protein] methyl ester in the cytoplasm. Enoylglutaryl-[ACP] methyl ester reductase (EC 1.3.1.10), encoded by SCO1814.
- H+ + Malonyl-[acyl-carrier protein] + Glutaryl-[acyl-carrier protein] methyl ester -> CO2 + acyl carrier protein + 3-Oxo-pimeloyl-[acyl-carrier protein] methyl ester in the cytoplasm. 3-Oxo-pimeloyl-[ACP] methyl ester synthase (EC 2.3.1.41), encoded by SCO0548 or (SCO2390 or SCO1266).
- NADPH + H+ + 3-Oxo-pimeloyl-[acyl-carrier protein] methyl ester -> NADP+ + 3-Hydroxypimeloyl-[acyl-carrier protein] methyl ester in the cytoplasm. 3-Oxo-pimeloyl-[ACP] methyl ester reductase (EC 1.1.1.100), encoded by SCO0330 or SCO1345 or SCO1346 or SCO1815 or SCO1831 or SCO4501 or SCO4681.
- 3-Hydroxypimeloyl-[acyl-carrier protein] methyl ester -> H2O + Enoylpimeloyl-[acyl-carrier protein] methyl ester in the cytoplasm. 3-Oxo-pimeloyl-[ACP] methyl ester dehydratase (EC 4.2.1.59), no gene assigned.
- NADPH + H+ + Enoylpimeloyl-[acyl-carrier protein] methyl ester -> NADP+ + Pimeloyl-[acyl-carrier protein] methyl ester in the cytoplasm. Enoylpimeloyl-[ACP] methyl ester reductase (EC 1.3.1.10), encoded by SCO1814.
- H2O + Pimeloyl-[acyl-carrier protein] methyl ester -> Pimeloyl-[acyl-carrier protein] + Methanol in the cytoplasm. Pimeloyl-[ACP] methyl ester esterase (EC 3.1.1.85), no gene assigned.
- H2O + 3-Methyl-2-oxobutanoate + 5,10-Methylenetetrahydrofolate -> 5,6,7,8-Tetrahydrofolate + 2-Dehydropantoate in the cytoplasm. 3-methyl-2-oxobutanoate hydroxymethyltransferase (EC 2.1.2.11), encoded by SCO2256.
- NADPH + H+ + 2-Dehydropantoate -> NADP+ + (R)-Pantoate in the cytoplasm. 2-dehydropantoate 2-reductase (EC 1.1.1.169), encoded by SCO6562.
- H2O + NAD+ -> 2 H+ + AMP + NMN in the cytoplasm. NAD diphosphatase (EC 3.6.1.22), encoded by SCO5186.
- H+ + ATP + NMN -> NAD+ + Diphosphate in the cytoplasm. nicotinamide-nucleotide adenylyltransferase (EC 2.7.7.1), encoded by SCO2579.
- NAD+ + ATP -> H+ + NADP+ + ADP in the cytoplasm. NAD kinase (EC 2.7.1.23), encoded by SCO1781.
- Ammonium + ATP + Deamino-NAD+ -> H+ + NAD+ + AMP + Diphosphate in the cytoplasm. NAD synthase (nh3) (EC 6.3.1.5), encoded by SCO0506.
- H2O + ATP + L-Glutamine + Deamino-NAD+ -> H+ + NAD+ + L-Glutamate + AMP + Diphosphate in the cytoplasm. NAD synthase (glutamine-hydrolysing) (EC 6.3.5.1), encoded by SCO2238.
- H2O + Nicotinamide -> Ammonium + Nicotinate in the cytoplasm. nicotinamidase (EC 3.5.1.19), encoded by SCO2918.
- H+ + ATP + octanoate (n-C8:0) -> AMP + Diphosphate + octanoate (protein bound) in the cytoplasm. Octanoate non-lipoylated apo domain ligase, encoded by SCO6423.
- ATP + Pyridoxamine -> H+ + ADP + Pyridoxamine 5'-phosphate in the cytoplasm. pyridoxamine kinase (EC 2.7.1.35), no gene assigned.
- ATP + Pyridoxal -> H+ + ADP + Pyridoxal 5'-phosphate in the cytoplasm. pyridoxal kinase (EC 2.7.1.35), no gene assigned.
- ATP + Pyridoxine -> H+ + ADP + Pyridoxine 5'-phosphate in the cytoplasm. pyridoxine kinase (EC 2.7.1.35), no gene assigned.
- O2 + Pyridoxine 5'-phosphate -> Hydrogen peroxide + Pyridoxal 5'-phosphate in the cytoplasm. pyridoxine 5'-phosphate oxidase (EC 1.4.3.5), encoded by SCO4387 or SCO4418.
- L-Glutamine + Dihydroxyacetone phosphate + D-Ribulose 5-phosphate -> H+ + 3 H2O + L-Glutamate + Phosphate + Pyridoxal 5'-phosphate in the cytoplasm. Pyridoxal 5-phosphate synthase, encoded by SCO1522 and SCO1523.
- ATP + L-Threonine -> H+ + ADP + L-Threonine O-3-phosphate in the cytoplasm. threonine-phosphate synthase (EC 2.7.1.177), no gene assigned.
- H+ + L-Threonine O-3-phosphate -> CO2 + D-1-Aminopropan-2-ol O-phosphate in the cytoplasm. threonine-phosphate decarboxylase (EC 4.1.1.81), no gene assigned.
- ATP + Thiamin -> H+ + ADP + Thiamin monophosphate in the cytoplasm. thiamine kinase (EC 2.7.1.89), no gene assigned.
- NADPH + S-Adenosyl-L-methionine + L-Tyrosine -> H+ + NADP+ + 5'-Deoxyadenosine + L-Methionine + dehydroglycine + p-Cresol in the cytoplasm. tyrosine lyase (EC 4.1.99.19), encoded by SCO2109.
- acyl carrier protein (specific to actinorhodin PKS) + H2O -> H+ + Pantetheine 4'-phosphate + apoprotein [acyl carrier protein] (ACT) in the cytoplasm. acyl-carrier-protein phosphodiesterase (actinorhodin) (EC 3.1.4.14), encoded by SCO0046.
- CoA + apoprotein [acyl carrier protein] (ACT) -> acyl carrier protein (specific to actinorhodin PKS) + H+ + Adenosine 3',5'-bisphosphate in the cytoplasm. acyl-carrier protein synthase (actinorhodin) (EC 2.7.8.7), encoded by SCO4744.
- H2O + acyl carrier protein (specific to CDA) -> H+ + Pantetheine 4'-phosphate + apoprotein [acyl carrier protein] (CDA) in the cytoplasm. acyl-carrier-protein phosphodiesterase (calcium-dependent antibiotics) (EC 3.1.4.14), encoded by SCO0046.
- CoA + apoprotein [acyl carrier protein] (CDA) -> H+ + acyl carrier protein (specific to CDA) + Adenosine 3',5'-bisphosphate in the cytoplasm. acyl-carrier protein synthase (calcium-dependent antibiotics) (EC 2.7.8.7), encoded by SCO6673.
- H2O + acyl carrier protein (specific to RED(redL)) -> H+ + Pantetheine 4'-phosphate + apoprotein [acyl carrier protein] (RED - redL) in the cytoplasm. acyl-carrier-protein phosphodiesterase (redL) (EC 3.1.4.14), encoded by SCO0046.
- CoA + apoprotein [acyl carrier protein] (RED - redL) -> H+ + acyl carrier protein (specific to RED(redL)) + Adenosine 3',5'-bisphosphate in the cytoplasm. acyl-carrier protein synthase (redL) (EC 2.7.8.7), encoded by SCO4744.
- H2O + acyl carrier protein (specific to RED(redN)) -> H+ + Pantetheine 4'-phosphate + apoprotein [acyl carrier protein] (RED - redN) in the cytoplasm. acyl-carrier-protein phosphodiesterase (redN) (EC 3.1.4.14), encoded by SCO0046.
- CoA + apoprotein [acyl carrier protein] (RED - redN) -> H+ + acyl carrier protein (specific to RED(redN)) + Adenosine 3',5'-bisphosphate in the cytoplasm. acyl-carrier protein synthase (redN) (EC 2.7.8.7), encoded by SCO4744.
- H2O + acyl carrier protein (specific to RED(redQ)) -> H+ + Pantetheine 4'-phosphate + apoprotein [acyl carrier protein] (RED - redQ) in the cytoplasm. acyl-carrier-protein phosphodiesterase (redQ) (EC 3.1.4.14), encoded by SCO0046.
- CoA + apoprotein [acyl carrier protein] (RED - redQ) -> H+ + acyl carrier protein (specific to RED(redQ)) + Adenosine 3',5'-bisphosphate in the cytoplasm. acyl-carrier protein synthase (redQ) (EC 2.7.8.7), encoded by SCO4744.
- H2O + peptidyl carrier protein (redO) -> H+ + Pantetheine 4'-phosphate + apoprotein in the cytoplasm. peptidyl-carrier-protein phosphodiesterase (redO) (EC 3.1.4.14), encoded by SCO0046.
- CoA + apoprotein -> H+ + Adenosine 3',5'-bisphosphate + peptidyl carrier protein (redO) in the cytoplasm. peptidyl-carrier protein synthase (redO) (EC 2.7.8.7), encoded by SCO5883.